L-leucine degradation IV (Stickland reaction) in an organism or community that the file does not name
Subsystem of C_symbiosum (DriesClose/Validation-PaRMMoSaHN), a genome-scale metabolic model of an organism or community that the file does not name. It holds 8 reactions and 11 genes.

1. L-Leucine:2-oxoglutarate aminotransferase, EC 2.6.1.42
   2-Oxoglutarate + L-Leucine ⇌ L-Glutamate + 4MOP  (cytosol)
   Genes: NOEMGP_12645
   KEGG R01090; MetaNetX MNXR96229

2. L-Valine:2-oxoglutarate aminotransferase, EC 2.6.1.42
   2-Oxoglutarate + L-Valine ⇌ L-Glutamate + 3-Methyl-2-oxobutanoate  (cytosol)
   Genes: NOEMGP_12645
   KEGG R01214; MetaNetX MNXR96230

3. L-Isoleucine:2-oxoglutarate aminotransferase, EC 2.6.1.42
   2-Oxoglutarate + L-Isoleucine ⇌ L-Glutamate + 3MOP  (cytosol)
   Genes: NOEMGP_12645
   KEGG R02199; MetaNetX MNXR96228

4. Butanoyl-CoA:(acceptor) 2,3-oxidoreductase, EC 1.3.1.44
   H+ + NADH + Crotonyl-CoA → NAD + Butyryl-CoA  (cytosol)
   KEGG R01171; MetaNetX MNXR95305

5. trans-2-hexenoyl-CoA  reductase (NAD+), EC 1.3.1.44
   H+ + NADH + (2E)-Hexenoyl-CoA → NAD + Hexanoyl-CoA  (cytosol)
   MetaNetX MNXR117632

6. trans-2-enoyl-CoA reductase (NAD+), EC 1.3.1.44
   H+ + NADH + 4-methylpent-2-enoyl-CoA → NAD + 4-methylpentanoyl-CoA  (cytosol)

7. (R)-2-hydroxy-4-methylpentanoate CoA-transferase, EC 2.8.3.24
   4-methylpentanoyl-CoA + D-2-Hydroxyisocaproate → (2R)-2-hydroxy-4-methylpentanoyl-CoA(4-) + 4,4-Dimethylbutanoate  (cytosol)
   Genes: NOEMGP_09950 or NOEMGP_11080 or NOEMGP_15030

8. (R)-2-hydroxyisocaproyl-CoA dehydratase, EC 4.2.1.157
   (2R)-2-hydroxy-4-methylpentanoyl-CoA(4-) → H2O + 4-methylpent-2-enoyl-CoA  (cytosol)
   Genes: (NOEMGP_09940 or NOEMGP_14200 or NOEMGP_15020 or NOEMGP_18340) and (NOEMGP_09945 or NOEMGP_14195 or NOEMGP_15025)